Pathway: Metabolic pathways - Actinomyces viscosus (part 1 of 6)
KEGG pathway avc01100
Organism: Actinomyces viscosus (Prokaryotes > Bacteria > Actinomycetota > Actinomyces)
The steps and any description are KEGG's general ones. This genome's genes are matched to them by orthology.
Class: Pathway map

[Fatty acid biosynthesis, elongation (module M00083, complete in this genome)]
Step 1: Acetyl-[acyl-carrier protein] + Malonyl-[acyl-carrier protein] <=> Acetoacetyl-[acp]. Acetyl-[acyl-carrier protein] + Malonyl-[acyl-carrier protein] <=> Acetoacetyl-[acp] + CO2 + Acyl-carrier protein (R04355, EC 2.3.1.179, 2.3.1.-). Catalysed by 3-oxoacyl-[acyl-carrier-protein] synthase II: kasB (NCTC10951_00939); fatty acid synthase, bacteria type: fabF (NCTC10951_00774).
Step 2: Acetoacetyl-[acp] <=> (3R)-3-Hydroxybutanoyl-[acyl-carrier protein]. (3R)-3-Hydroxybutanoyl-[acyl-carrier protein] + NADP+ <=> Acetoacetyl-[acp] + NADPH + H+ (R04533, EC 1.1.1.100, 2.3.1.-). Catalysed by 3-oxoacyl-[acyl-carrier protein] reductase: fabG_1 (NCTC10951_00534), fabG_2 (NCTC10951_01977); fatty acid synthase, bacteria type: fabF.
Step 3: (3R)-3-Hydroxybutanoyl-[acyl-carrier protein] <=> But-2-enoyl-[acyl-carrier protein]. (3R)-3-Hydroxybutanoyl-[acyl-carrier protein] <=> But-2-enoyl-[acyl-carrier protein] + H2O (R04428, EC 2.3.1.-). Catalysed by fatty acid synthase, bacteria type: fabF.
Step 4: But-2-enoyl-[acyl-carrier protein] <=> Butyryl-[acp]. Butyryl-[acp] + NAD+ <=> But-2-enoyl-[acyl-carrier protein] + NADH + H+ (R04429, EC 2.3.1.-). Catalysed by fatty acid synthase, bacteria type: fabF.
Step 5: Butyryl-[acp] + Malonyl-[acyl-carrier protein] <=> 3-Oxohexanoyl-[acp]. Butyryl-[acp] + Malonyl-[acyl-carrier protein] <=> 3-Oxohexanoyl-[acp] + CO2 + Acyl-carrier protein (R04952, EC 2.3.1.179, 2.3.1.-). Catalysed by 3-oxoacyl-[acyl-carrier-protein] synthase II: kasB; fatty acid synthase, bacteria type: fabF.
Step 6: 3-Oxohexanoyl-[acp] <=> (3R)-3-Hydroxyhexanoyl-[acyl-carrier protein]. (3R)-3-Hydroxyhexanoyl-[acyl-carrier protein] + NADP+ <=> 3-Oxohexanoyl-[acp] + NADPH + H+ (R04953, EC 1.1.1.100, 2.3.1.-). Catalysed by 3-oxoacyl-[acyl-carrier protein] reductase: fabG_1, fabG_2; fatty acid synthase, bacteria type: fabF.
Step 7: (3R)-3-Hydroxyhexanoyl-[acyl-carrier protein] <=> trans-Hex-2-enoyl-[acp]. (3R)-3-Hydroxyhexanoyl-[acyl-carrier protein] <=> trans-Hex-2-enoyl-[acp] + H2O (R04954, EC 2.3.1.-). Catalysed by fatty acid synthase, bacteria type: fabF.
Step 8: trans-Hex-2-enoyl-[acp] <=> Hexanoyl-[acp]. Hexanoyl-[acp] + NAD+ <=> trans-Hex-2-enoyl-[acp] + NADH + H+ (R04955, EC 2.3.1.-). Catalysed by fatty acid synthase, bacteria type: fabF.
Step 9: Hexanoyl-[acp] + Malonyl-[acyl-carrier protein] <=> 3-Oxooctanoyl-[acp]. Hexanoyl-[acp] + Malonyl-[acyl-carrier protein] <=> 3-Oxooctanoyl-[acp] + CO2 + Acyl-carrier protein (R04957, EC 2.3.1.179, 2.3.1.-). Catalysed by 3-oxoacyl-[acyl-carrier-protein] synthase II: kasB; fatty acid synthase, bacteria type: fabF.
Step 10: 3-Oxooctanoyl-[acp] <=> (3R)-3-Hydroxyoctanoyl-[acyl-carrier protein]. (3R)-3-Hydroxyoctanoyl-[acyl-carrier protein] + NADP+ <=> 3-Oxooctanoyl-[acp] + NADPH + H+ (R04536, EC 1.1.1.100, 2.3.1.-). Catalysed by 3-oxoacyl-[acyl-carrier protein] reductase: fabG_1, fabG_2; fatty acid synthase, bacteria type: fabF.
Step 11: (3R)-3-Hydroxyoctanoyl-[acyl-carrier protein] <=> trans-Oct-2-enoyl-[acp]. (3R)-3-Hydroxyoctanoyl-[acyl-carrier protein] <=> trans-Oct-2-enoyl-[acp] + H2O (R04537, EC 2.3.1.-). Catalysed by fatty acid synthase, bacteria type: fabF.
Step 12: trans-Oct-2-enoyl-[acp] <=> Octanoyl-[acp]. Octanoyl-[acp] + NAD+ <=> trans-Oct-2-enoyl-[acp] + NADH + H+ (R04958, EC 2.3.1.-). Catalysed by fatty acid synthase, bacteria type: fabF.
Step 13: Octanoyl-[acp] + Malonyl-[acyl-carrier protein] <=> 3-Oxodecanoyl-[acp]. Octanoyl-[acp] + Malonyl-[acyl-carrier protein] <=> 3-Oxodecanoyl-[acp] + CO2 + Acyl-carrier protein (R04960, EC 2.3.1.179, 2.3.1.-). Catalysed by 3-oxoacyl-[acyl-carrier-protein] synthase II: kasB; fatty acid synthase, bacteria type: fabF.
Step 14: 3-Oxodecanoyl-[acp] <=> (3R)-3-Hydroxydecanoyl-[acyl-carrier protein]. (3R)-3-Hydroxydecanoyl-[acyl-carrier protein] + NADP+ <=> 3-Oxodecanoyl-[acp] + NADPH (R04534, EC 1.1.1.100, 2.3.1.-). Catalysed by 3-oxoacyl-[acyl-carrier protein] reductase: fabG_1, fabG_2; fatty acid synthase, bacteria type: fabF.
Step 15: (3R)-3-Hydroxydecanoyl-[acyl-carrier protein] <=> trans-Dec-2-enoyl-[acp]. (3R)-3-Hydroxydecanoyl-[acyl-carrier protein] <=> trans-Dec-2-enoyl-[acp] + H2O (R04535, EC 2.3.1.-). Catalysed by fatty acid synthase, bacteria type: fabF.
Step 16: trans-Dec-2-enoyl-[acp] <=> Decanoyl-[acp]. Decanoyl-[acp] + NAD+ <=> trans-Dec-2-enoyl-[acp] + NADH + H+ (R04961, EC 2.3.1.-). Catalysed by fatty acid synthase, bacteria type: fabF.
Step 17: Decanoyl-[acp] + Malonyl-[acyl-carrier protein] <=> 3-Oxododecanoyl-[acp]. Decanoyl-[acp] + Malonyl-[acyl-carrier protein] <=> 3-Oxododecanoyl-[acp] + CO2 + Acyl-carrier protein (R04963, EC 2.3.1.179, 2.3.1.-). Catalysed by 3-oxoacyl-[acyl-carrier-protein] synthase II: kasB; fatty acid synthase, bacteria type: fabF.
Step 18: 3-Oxododecanoyl-[acp] <=> (3R)-3-Hydroxydodecanoyl-[acyl-carrier protein]. (3R)-3-Hydroxydodecanoyl-[acyl-carrier protein] + NADP+ <=> 3-Oxododecanoyl-[acp] + NADPH + H+ (R04964, EC 1.1.1.100, 2.3.1.-). Catalysed by 3-oxoacyl-[acyl-carrier protein] reductase: fabG_1, fabG_2; fatty acid synthase, bacteria type: fabF.
Step 19: (3R)-3-Hydroxydodecanoyl-[acyl-carrier protein] <=> trans-Dodec-2-enoyl-[acp]. (3R)-3-Hydroxydodecanoyl-[acyl-carrier protein] <=> trans-Dodec-2-enoyl-[acp] + H2O (R04965, EC 2.3.1.-). Catalysed by fatty acid synthase, bacteria type: fabF.
Step 20: trans-Dodec-2-enoyl-[acp] <=> Dodecanoyl-[acyl-carrier protein]. Dodecanoyl-[acyl-carrier protein] + NAD+ <=> trans-Dodec-2-enoyl-[acp] + NADH + H+ (R04724, EC 2.3.1.-). Catalysed by fatty acid synthase, bacteria type: fabF.
Step 21: Dodecanoyl-[acyl-carrier protein] + Malonyl-[acyl-carrier protein] <=> 3-Oxotetradecanoyl-[acp]. Dodecanoyl-[acyl-carrier protein] + Malonyl-[acyl-carrier protein] <=> 3-Oxotetradecanoyl-[acp] + CO2 + Acyl-carrier protein (R04726, EC 2.3.1.179, 2.3.1.-). Catalysed by 3-oxoacyl-[acyl-carrier-protein] synthase II: kasB; fatty acid synthase, bacteria type: fabF.
Step 22: 3-Oxotetradecanoyl-[acp] <=> (3R)-3-Hydroxytetradecanoyl-[acyl-carrier protein]. (3R)-3-Hydroxytetradecanoyl-[acyl-carrier protein] + NADP+ <=> 3-Oxotetradecanoyl-[acp] + NADPH + H+ (R04566, EC 1.1.1.100, 2.3.1.-). Catalysed by 3-oxoacyl-[acyl-carrier protein] reductase: fabG_1, fabG_2; fatty acid synthase, bacteria type: fabF.
Step 23: (3R)-3-Hydroxytetradecanoyl-[acyl-carrier protein] <=> trans-Tetradec-2-enoyl-[acp]. (3R)-3-Hydroxytetradecanoyl-[acyl-carrier protein] <=> trans-Tetradec-2-enoyl-[acp] + H2O (R04568, EC 2.3.1.-). Catalysed by fatty acid synthase, bacteria type: fabF.
Step 24: trans-Tetradec-2-enoyl-[acp] <=> Tetradecanoyl-[acp]. Tetradecanoyl-[acp] + NAD+ <=> trans-Tetradec-2-enoyl-[acp] + NADH + H+ (R04966, EC 2.3.1.-). Catalysed by fatty acid synthase, bacteria type: fabF.
Step 25: Tetradecanoyl-[acp] + Malonyl-[acyl-carrier protein] <=> 3-Oxohexadecanoyl-[acp]. Tetradecanoyl-[acp] + Malonyl-[acyl-carrier protein] <=> 3-Oxohexadecanoyl-[acp] + CO2 + Acyl-carrier protein (R04968, EC 2.3.1.179, 2.3.1.-). Catalysed by 3-oxoacyl-[acyl-carrier-protein] synthase II: kasB; fatty acid synthase, bacteria type: fabF.
Step 26: 3-Oxohexadecanoyl-[acp] <=> (3R)-3-Hydroxypalmitoyl-[acyl-carrier protein]. (3R)-3-Hydroxypalmitoyl-[acyl-carrier protein] + NADP+ <=> 3-Oxohexadecanoyl-[acp] + NADPH + H+ (R04543, EC 1.1.1.100, 2.3.1.-). Catalysed by 3-oxoacyl-[acyl-carrier protein] reductase: fabG_1, fabG_2; fatty acid synthase, bacteria type: fabF.
Step 27: (3R)-3-Hydroxypalmitoyl-[acyl-carrier protein] <=> trans-Hexadec-2-enoyl-[acp]. (3R)-3-Hydroxypalmitoyl-[acyl-carrier protein] <=> trans-Hexadec-2-enoyl-[acp] + H2O (R04544, EC 2.3.1.-). Catalysed by fatty acid synthase, bacteria type: fabF.
Step 28: trans-Hexadec-2-enoyl-[acp] <=> Hexadecanoyl-[acp]. Hexadecanoyl-[acp] + NAD+ <=> trans-Hexadec-2-enoyl-[acp] + NADH + H+ (R04969, EC 2.3.1.-). Catalysed by fatty acid synthase, bacteria type: fabF.

[Pentose phosphate pathway (Pentose phosphate cycle) (module M00004, complete in this genome)]
Step 1: beta-D-Glucose 6-phosphate <=> D-Glucono-1,5-lactone 6-phosphate. beta-D-Glucose 6-phosphate + NADP+ <=> D-Glucono-1,5-lactone 6-phosphate + NADPH + H+ (R02736, EC 1.1.1.363, 1.1.1.49). Catalysed by glucose-6-phosphate 1-dehydrogenase: zwf (NCTC10951_00824). Alternatively: beta-D-Glucose 6-phosphate + NAD+ <=> D-Glucono-1,5-lactone 6-phosphate + NADH + H+ (R10907, EC 1.1.1.363). Catalysed by glucose-6-phosphate 1-dehydrogenase: zwf.
Step 2: D-Glucono-1,5-lactone 6-phosphate <=> 6-Phospho-D-gluconate. D-Glucono-1,5-lactone 6-phosphate + H2O <=> 6-Phospho-D-gluconate (R02035, EC 3.1.1.31). Catalysed by 6-phosphogluconolactonase: pgl (NCTC10951_00826).
Step 3: 6-Phospho-D-gluconate <=> D-Ribulose 5-phosphate. 6-Phospho-D-gluconate + NADP+ <=> D-Ribulose 5-phosphate + CO2 + NADPH + H+ (R01528, EC 1.1.1.44). Catalysed by 6-phosphogluconate dehydrogenase: gnd (NCTC10951_00823). Alternatively: 6-Phospho-D-gluconate + NAD+ <=> D-Ribulose 5-phosphate + CO2 + NADH + H+ (R10221, EC 1.1.1.343). Catalysed by 6-phosphogluconate dehydrogenase: gnd.
Step 4: D-Ribulose 5-phosphate <=> D-Xylulose 5-phosphate (R01529, EC 5.1.3.1). Catalysed by ribulose-phosphate 3-epimerase: rpe (NCTC10951_00771).
Step 5: From the product of step 3: D-Ribulose 5-phosphate <=> D-Ribose 5-phosphate. D-Ribose 5-phosphate <=> D-Ribulose 5-phosphate (R01056, EC 5.3.1.6). Catalysed by ribose 5-phosphate isomerase B: rpiB (NCTC10951_01262).
Step 6: D-Ribose 5-phosphate + D-Xylulose 5-phosphate <=> Sedoheptulose 7-phosphate + D-Glyceraldehyde 3-phosphate. Sedoheptulose 7-phosphate + D-Glyceraldehyde 3-phosphate <=> D-Ribose 5-phosphate + D-Xylulose 5-phosphate (R01641, EC 2.2.1.1). Catalysed by transketolase: tkt (NCTC10951_02839).
Step 7: Sedoheptulose 7-phosphate + D-Glyceraldehyde 3-phosphate <=> D-Erythrose 4-phosphate + D-Fructose 6-phosphate (R08575, EC 2.2.1.2). Catalysed by transaldolase: tal (NCTC10951_00061).
Step 8: D-Erythrose 4-phosphate + D-Xylulose 5-phosphate <=> D-Fructose 6-phosphate + D-Glyceraldehyde 3-phosphate. D-Fructose 6-phosphate + D-Glyceraldehyde 3-phosphate <=> D-Erythrose 4-phosphate + D-Xylulose 5-phosphate (R01067, EC 2.2.1.1). Catalysed by transketolase: tkt.
Step 9: D-Fructose 6-phosphate <=> alpha-D-Glucose 6-phosphate. alpha-D-Glucose 6-phosphate <=> D-Fructose 6-phosphate (R13199, EC 5.3.1.9). Catalysed by glucose-6-phosphate isomerase: pgi (NCTC10951_00833).
Step 10: alpha-D-Glucose 6-phosphate <=> beta-D-Glucose 6-phosphate (R02739, EC 5.1.3.15, 5.3.1.9). Catalysed by glucose-6-phosphate 1-epimerase: yeaD (NCTC10951_00912); glucose-6-phosphate isomerase: pgi.

[Citrate cycle (TCA cycle, Krebs cycle) (module M00009, complete in this genome)]
Step 1: Acetyl-CoA + Oxaloacetate <=> Citrate. Citrate + CoA <=> Acetyl-CoA + H2O + Oxaloacetate (R00351, EC 2.3.3.1). Catalysed by citrate synthase: gltA2 (NCTC10951_01672).
Step 2: Citrate <=> Isocitrate. Citrate <=> cis-Aconitate + H2O (R01325, EC 4.2.1.3). Catalysed by aconitate hydratase: acnA (NCTC10951_00589). Then: Isocitrate <=> cis-Aconitate + H2O (R01900, EC 4.2.1.3). Catalysed by aconitate hydratase: acnA. Alternatively: Citrate <=> Isocitrate (R01324, EC 4.2.1.3). Catalysed by aconitate hydratase: acnA.
Step 3: Isocitrate <=> 2-Oxoglutarate. Isocitrate + NADP+ <=> Oxalosuccinate + NADPH + H+ (R01899, EC 1.1.1.42). Catalysed by isocitrate dehydrogenase: icd (NCTC10951_01410). Then: Oxalosuccinate <=> 2-Oxoglutarate + CO2 (R00268, EC 1.1.1.42). Catalysed by isocitrate dehydrogenase: icd. Alternatively: Isocitrate + NADP+ <=> 2-Oxoglutarate + CO2 + NADPH + H+ (R00267, EC 1.1.1.42). Catalysed by isocitrate dehydrogenase: icd.
Step 4: 2-Oxoglutarate + Enzyme N6-(lipoyl)lysine => [Dihydrolipoyllysine-residue succinyltransferase] S-succinyldihydrolipoyllysine. 2-Oxoglutarate + Thiamin diphosphate <=> 3-Carboxy-1-hydroxypropyl-ThPP + CO2 (R00621, EC 1.2.4.2). Catalysed by multifunctional 2-oxoglutarate metabolism enzyme: kgd (NCTC10951_01404). Then: 3-Carboxy-1-hydroxypropyl-ThPP + Enzyme N6-(lipoyl)lysine <=> [Dihydrolipoyllysine-residue succinyltransferase] S-succinyldihydrolipoyllysine + Thiamin diphosphate (R03316, EC 1.2.4.2). Catalysed by multifunctional 2-oxoglutarate metabolism enzyme: kgd. Alternatively: 2-Oxoglutarate + Enzyme N6-(lipoyl)lysine <=> [Dihydrolipoyllysine-residue succinyltransferase] S-succinyldihydrolipoyllysine + CO2 (R01700, EC 1.2.4.2). Catalysed by multifunctional 2-oxoglutarate metabolism enzyme: kgd.
Step 5: [Dihydrolipoyllysine-residue succinyltransferase] S-succinyldihydrolipoyllysine => Succinyl-CoA + Enzyme N6-(dihydrolipoyl)lysine. Succinyl-CoA + Enzyme N6-(dihydrolipoyl)lysine <=> CoA + [Dihydrolipoyllysine-residue succinyltransferase] S-succinyldihydrolipoyllysine (R02570, EC 2.3.1.61). Catalysed by multifunctional 2-oxoglutarate metabolism enzyme: kgd.
Step 6: Enzyme N6-(dihydrolipoyl)lysine <=> Enzyme N6-(lipoyl)lysine. Enzyme N6-(dihydrolipoyl)lysine + NAD+ <=> Enzyme N6-(lipoyl)lysine + NADH + H+ (R07618, EC 1.8.1.4). Catalysed by dihydrolipoyl dehydrogenase: pdhD (NCTC10951_00644).
Step 7: Succinyl-CoA <=> Succinate. ATP + Succinate + CoA <=> ADP + Orthophosphate + Succinyl-CoA (R00405, EC 6.2.1.5). Catalysed by succinyl-CoA synthetase alpha subunit: sucD (NCTC10951_01356); succinyl-CoA synthetase beta subunit: sucC (NCTC10951_01357).
Step 8: Succinate <=> Fumarate. Quinone + Succinate <=> Hydroquinone + Fumarate (R02164, EC 1.3.5.1). Catalysed by succinate dehydrogenase flavoprotein subunit: frdA_1 (NCTC10951_00004), frdA_2 (NCTC10951_02946); succinate dehydrogenase iron-sulfur subunit: frdB_1 (NCTC10951_00006), frdB_2 (NCTC10951_02947); succinate dehydrogenase cytochrome b subunit: NCTC10951_00003, NCTC10951_02945.
Step 9: Fumarate <=> (S)-Malate. (S)-Malate <=> Fumarate + H2O (R01082, EC 4.2.1.2). Catalysed by fumarate hydratase, class II: fumC-1 (NCTC10951_00213).
Step 10: (S)-Malate <=> Oxaloacetate. (S)-Malate + NAD+ <=> Oxaloacetate + NADH + H+ (R00342, EC 1.1.1.37). Catalysed by malate dehydrogenase: mdh (NCTC10951_01347).

[Valine/isoleucine biosynthesis, pyruvate => valine / 2-oxobutanoate => isoleucine (module M00019, complete in this genome)]
Step 1: Pyruvate <=> (S)-2-Acetolactate. (S)-2-Acetolactate + CO2 <=> 2 Pyruvate (R00226, EC 2.2.1.6). Catalysed by acetolactate synthase I/II/III large subunit: ilvB1 (NCTC10951_00244); acetolactate synthase I/III small subunit: ilvH (NCTC10951_00245).
Step 2: (S)-2-Acetolactate <=> 3-Hydroxy-3-methyl-2-oxobutanoic acid (R05071, EC 1.1.1.86). Catalysed by ketol-acid reductoisomerase: ilvC (NCTC10951_00246).
Step 3: 3-Hydroxy-3-methyl-2-oxobutanoic acid => (R)-2,3-Dihydroxy-3-methylbutanoate. (R)-2,3-Dihydroxy-3-methylbutanoate + NADP+ <=> 3-Hydroxy-3-methyl-2-oxobutanoic acid + NADPH + H+ (R04440, EC 1.1.1.86). Catalysed by ketol-acid reductoisomerase: ilvC.
  Alternative to steps 2-3: (S)-2-Acetolactate => (R)-2,3-Dihydroxy-3-methylbutanoate. (R)-2,3-Dihydroxy-3-methylbutanoate + NADP+ <=> (S)-2-Acetolactate + NADPH + H+ (R04439, EC 1.1.1.86). Catalysed by ketol-acid reductoisomerase: ilvC.
Step 4: (R)-2,3-Dihydroxy-3-methylbutanoate <=> 3-Methyl-2-oxobutanoic acid. (R)-2,3-Dihydroxy-3-methylbutanoate <=> 3-Methyl-2-oxobutanoic acid + H2O (R04441, EC 4.2.1.9). Catalysed by dihydroxy-acid dehydratase: ilvD (NCTC10951_02680).
Step 5: 3-Methyl-2-oxobutanoic acid <=> L-Valine. L-Valine + 2-Oxoglutarate <=> 3-Methyl-2-oxobutanoic acid + L-Glutamate (R01214, EC 2.6.1.42). Catalysed by branched-chain amino acid aminotransferase: ilvE (NCTC10951_00250).
Step 6: New starting compound: 2-Oxobutanoate <=> (S)-2-Aceto-2-hydroxybutanoate. Pyruvate + 2-Oxobutanoate <=> (S)-2-Aceto-2-hydroxybutanoate + CO2 (R08648, EC 2.2.1.6). Catalysed by acetolactate synthase I/II/III large subunit: ilvB1; acetolactate synthase I/III small subunit: ilvH.
Step 7: (S)-2-Aceto-2-hydroxybutanoate <=> (R)-3-Hydroxy-3-methyl-2-oxopentanoate (R05069, EC 1.1.1.86). Catalysed by ketol-acid reductoisomerase: ilvC.
Step 8: (R)-3-Hydroxy-3-methyl-2-oxopentanoate => (R)-2,3-Dihydroxy-3-methylpentanoate. (R)-2,3-Dihydroxy-3-methylpentanoate + NADP+ <=> (R)-3-Hydroxy-3-methyl-2-oxopentanoate + NADPH + H+ (R05068, EC 1.1.1.86). Catalysed by ketol-acid reductoisomerase: ilvC.
Step 9: (R)-2,3-Dihydroxy-3-methylpentanoate <=> (S)-3-Methyl-2-oxopentanoic acid. (R)-2,3-Dihydroxy-3-methylpentanoate <=> (S)-3-Methyl-2-oxopentanoic acid + H2O (R05070, EC 4.2.1.9). Catalysed by dihydroxy-acid dehydratase: ilvD.
Step 10: (S)-3-Methyl-2-oxopentanoic acid <=> L-Isoleucine. L-Isoleucine + 2-Oxoglutarate <=> (S)-3-Methyl-2-oxopentanoic acid + L-Glutamate (R02199, EC 2.6.1.42). Catalysed by branched-chain amino acid aminotransferase: ilvE.

[De novo purine biosynthesis, PRPP + glutamine => IMP (module M00048, complete in this genome)]
Step 1: 5-Phospho-alpha-D-ribose 1-diphosphate + L-Glutamine <=> 5-Phosphoribosylamine. 5-Phosphoribosylamine + Diphosphate + L-Glutamate <=> L-Glutamine + 5-Phospho-alpha-D-ribose 1-diphosphate + H2O (R01072, EC 2.4.2.14). Catalysed by amidophosphoribosyltransferase: purF (NCTC10951_01775).
Step 2: 5-Phosphoribosylamine <=> 5'-Phosphoribosylglycinamide. ATP + 5-Phosphoribosylamine + Glycine <=> ADP + Orthophosphate + 5'-Phosphoribosylglycinamide (R04144, EC 6.3.4.13). Catalysed by phosphoribosylamine---glycine ligase: purD (NCTC10951_01827).
Step 3: 5'-Phosphoribosylglycinamide <=> 5'-Phosphoribosyl-N-formylglycinamide. Formate + ATP + 5'-Phosphoribosylglycinamide <=> ADP + Orthophosphate + 5'-Phosphoribosyl-N-formylglycinamide (R06974, EC 6.3.1.21). Catalysed by phosphoribosylglycinamide formyltransferase 2: purT (NCTC10951_00850).
Step 4: 5'-Phosphoribosyl-N-formylglycinamide <=> 2-(Formamido)-N1-(5'-phosphoribosyl)acetamidine. ATP + 5'-Phosphoribosyl-N-formylglycinamide + L-Glutamine + H2O <=> ADP + Orthophosphate + 2-(Formamido)-N1-(5'-phosphoribosyl)acetamidine + L-Glutamate (R04463, EC 6.3.5.3). Catalysed by phosphoribosylformylglycinamidine synthase subunit PurS: yexA (NCTC10951_01823); phosphoribosylformylglycinamidine synthase subunit PurQ / glutaminase: purQ (NCTC10951_01822); phosphoribosylformylglycinamidine synthase subunit PurL: purL (NCTC10951_01813).
Step 5: 2-(Formamido)-N1-(5'-phosphoribosyl)acetamidine <=> Aminoimidazole ribotide. ATP + 2-(Formamido)-N1-(5'-phosphoribosyl)acetamidine <=> ADP + Orthophosphate + Aminoimidazole ribotide (R04208, EC 6.3.3.1). Catalysed by phosphoribosylformylglycinamidine cyclo-ligase: purM (NCTC10951_01774).
Step 6: Aminoimidazole ribotide <=> 5-Carboxyamino-1-(5-phospho-D-ribosyl)imidazole. ATP + Aminoimidazole ribotide + HCO3- <=> ADP + Orthophosphate + 5-Carboxyamino-1-(5-phospho-D-ribosyl)imidazole (R07404, EC 6.3.4.18). Catalysed by 5-(carboxyamino)imidazole ribonucleotide synthase: purK (NCTC10951_01544).
Step 7: 5-Carboxyamino-1-(5-phospho-D-ribosyl)imidazole <=> 1-(5-Phospho-D-ribosyl)-5-amino-4-imidazolecarboxylate (R07405, EC 5.4.99.18). Catalysed by 5-(carboxyamino)imidazole ribonucleotide mutase: purE (NCTC10951_01543).
Step 8: 1-(5-Phospho-D-ribosyl)-5-amino-4-imidazolecarboxylate <=> 1-(5'-Phosphoribosyl)-5-amino-4-(N-succinocarboxamide)-imidazole. ATP + 1-(5-Phospho-D-ribosyl)-5-amino-4-imidazolecarboxylate + L-Aspartate <=> ADP + Orthophosphate + 1-(5'-Phosphoribosyl)-5-amino-4-(N-succinocarboxamide)-imidazole (R04591, EC 6.3.2.6). Catalysed by phosphoribosylaminoimidazole-succinocarboxamide synthase: purC (NCTC10951_01826).
Step 9: 1-(5'-Phosphoribosyl)-5-amino-4-(N-succinocarboxamide)-imidazole <=> 1-(5'-Phosphoribosyl)-5-amino-4-imidazolecarboxamide. 1-(5'-Phosphoribosyl)-5-amino-4-(N-succinocarboxamide)-imidazole <=> Fumarate + 1-(5'-Phosphoribosyl)-5-amino-4-imidazolecarboxamide (R04559, EC 4.3.2.2). Catalysed by adenylosuccinate lyase: purB (NCTC10951_02157).
Step 10: 1-(5'-Phosphoribosyl)-5-amino-4-imidazolecarboxamide <=> 1-(5'-Phosphoribosyl)-5-formamido-4-imidazolecarboxamide. 10-Formyltetrahydrofolate + 1-(5'-Phosphoribosyl)-5-amino-4-imidazolecarboxamide <=> Tetrahydrofolate + 1-(5'-Phosphoribosyl)-5-formamido-4-imidazolecarboxamide (R04560, EC 2.1.2.3). Catalysed by phosphoribosylaminoimidazolecarboxamide formyltransferase / IMP cyclohydrolase: purH (NCTC10951_01352).
Step 11: 1-(5'-Phosphoribosyl)-5-formamido-4-imidazolecarboxamide <=> IMP. IMP + H2O <=> 1-(5'-Phosphoribosyl)-5-formamido-4-imidazolecarboxamide (R01127, EC 3.5.4.10). Catalysed by phosphoribosylaminoimidazolecarboxamide formyltransferase / IMP cyclohydrolase: purH.

[Glycolysis (Embden-Meyerhof pathway), glucose => pyruvate (module M00001, complete in this genome)]
Step 1: alpha-D-Glucose <=> alpha-D-Glucose 6-phosphate. ATP + alpha-D-Glucose <=> ADP + alpha-D-Glucose 6-phosphate (R01786, EC 2.7.1.2). Catalysed by glucokinase: glkA_1 (NCTC10951_00299), NCTC10951_00444, glkA_2 (NCTC10951_02364). Alternatively: Polyphosphate + alpha-D-Glucose <=> Polyphosphate + alpha-D-Glucose 6-phosphate (R02189, EC 2.7.1.63). Catalysed by polyphosphate glucokinase: ppgK_1 (NCTC10951_02599), ppgK_2 (NCTC10951_02927).
Step 2: alpha-D-Glucose 6-phosphate <=> D-Fructose 6-phosphate. Reaction R13199 (pgi), as in step 9 of module M00004.
Step 3: D-Fructose 6-phosphate <=> D-Fructose 1,6-bisphosphate. ATP + D-Fructose 6-phosphate <=> ADP + D-Fructose 1,6-bisphosphate (R00756, EC 2.7.1.11). Catalysed by 6-phosphofructokinase 1: pfkA (NCTC10951_01360); ATP-dependent phosphofructokinase / diphosphate-dependent phosphofructokinase: pfkA1 (NCTC10951_00802).
Step 4: D-Fructose 1,6-bisphosphate <=> Glycerone phosphate + D-Glyceraldehyde 3-phosphate (R01068, EC 4.1.2.13). Catalysed by fructose-bisphosphate aldolase, class II: fba (NCTC10951_01852).
Step 5: Glycerone phosphate <=> D-Glyceraldehyde 3-phosphate. D-Glyceraldehyde 3-phosphate <=> Glycerone phosphate (R01015, EC 5.3.1.1). Catalysed by triosephosphate isomerase (TIM): tpiA (NCTC10951_00844).
Step 6: D-Glyceraldehyde 3-phosphate <=> 3-Phospho-D-glyceroyl phosphate. D-Glyceraldehyde 3-phosphate + Orthophosphate + NAD+ <=> 3-Phospho-D-glyceroyl phosphate + NADH + H+ (R01061, EC 1.2.1.12). Catalysed by glyceraldehyde 3-phosphate dehydrogenase (phosphorylating): gapA (NCTC10951_00368), gap (NCTC10951_00846).
Step 7: 3-Phospho-D-glyceroyl phosphate <=> 3-Phospho-D-glycerate. ATP + 3-Phospho-D-glycerate <=> ADP + 3-Phospho-D-glyceroyl phosphate (R01512, EC 2.7.2.3). Catalysed by phosphoglycerate kinase: pgk (NCTC10951_00845).
Step 8: 3-Phospho-D-glycerate <=> 2-Phospho-D-glycerate. 2-Phospho-D-glycerate <=> 3-Phospho-D-glycerate (R01518, EC 5.4.2.11). Catalysed by 2,3-bisphosphoglycerate-dependent phosphoglycerate mutase: gpmA (NCTC10951_01918).
Step 9: 2-Phospho-D-glycerate <=> Phosphoenolpyruvate. 2-Phospho-D-glycerate <=> Phosphoenolpyruvate + H2O (R00658, EC 4.2.1.11). Catalysed by enolase 1/2/3: eno (NCTC10951_02656).
Step 10: Phosphoenolpyruvate <=> Pyruvate. ATP + Pyruvate <=> ADP + Phosphoenolpyruvate (R00200, EC 2.7.1.40). Catalysed by pyruvate kinase: pyk (NCTC10951_00876).

[Histidine biosynthesis, PRPP => histidine (module M00026, complete in this genome)]
Step 1: 5-Phospho-alpha-D-ribose 1-diphosphate <=> 1-(5-Phospho-D-ribosyl)-ATP. 1-(5-Phospho-D-ribosyl)-ATP + Diphosphate <=> ATP + 5-Phospho-alpha-D-ribose 1-diphosphate (R01071, EC 2.4.2.17). Catalysed by ATP phosphoribosyltransferase: hisG (NCTC10951_00781).
Step 2: 1-(5-Phospho-D-ribosyl)-ATP <=> Phosphoribosyl-AMP. 1-(5-Phospho-D-ribosyl)-ATP + H2O <=> Phosphoribosyl-AMP + Diphosphate (R04035, EC 3.6.1.31). Catalysed by phosphoribosyl-ATP pyrophosphohydrolase: hisE (NCTC10951_00782).
Step 3: Phosphoribosyl-AMP <=> 5-(5-Phospho-D-ribosylaminoformimino)-1-(5-phosphoribosyl)-imidazole-4-carboxamide. Phosphoribosyl-AMP + H2O <=> 5-(5-Phospho-D-ribosylaminoformimino)-1-(5-phosphoribosyl)-imidazole-4-carboxamide (R04037, EC 3.5.4.19). Catalysed by phosphoribosyl-AMP cyclohydrolase: NCTC10951_00879.
Step 4: 5-(5-Phospho-D-ribosylaminoformimino)-1-(5-phosphoribosyl)-imidazole-4-carboxamide <=> N-(5'-Phospho-D-1'-ribulosylformimino)-5-amino-1-(5''-phospho-D-ribosyl)-4-imidazolecarboxamide (R04640, EC 5.3.1.16). Catalysed by phosphoribosyl isomerase A: priA_2 (NCTC10951_01047).
Step 5: N-(5'-Phospho-D-1'-ribulosylformimino)-5-amino-1-(5''-phospho-D-ribosyl)-4-imidazolecarboxamide <=> D-erythro-1-(Imidazol-4-yl)glycerol 3-phosphate. N-(5'-Phospho-D-1'-ribulosylformimino)-5-amino-1-(5''-phospho-D-ribosyl)-4-imidazolecarboxamide + L-Glutamine <=> D-erythro-1-(Imidazol-4-yl)glycerol 3-phosphate + 1-(5'-Phosphoribosyl)-5-amino-4-imidazolecarboxamide + L-Glutamate (R04558, EC 4.3.2.10). Catalysed by imidazole glycerol-phosphate synthase subunit HisF: hisF (NCTC10951_00883); imidazole glycerol-phosphate synthase subunit HisH: hisH (NCTC10951_01048).
Step 6: D-erythro-1-(Imidazol-4-yl)glycerol 3-phosphate <=> 3-(Imidazol-4-yl)-2-oxopropyl phosphate. D-erythro-1-(Imidazol-4-yl)glycerol 3-phosphate <=> 3-(Imidazol-4-yl)-2-oxopropyl phosphate + H2O (R03457, EC 4.2.1.19). Catalysed by imidazoleglycerol-phosphate dehydratase: hisB (NCTC10951_01051).
Step 7: 3-(Imidazol-4-yl)-2-oxopropyl phosphate <=> L-Histidinol phosphate. L-Histidinol phosphate + 2-Oxoglutarate <=> 3-(Imidazol-4-yl)-2-oxopropyl phosphate + L-Glutamate (R03243, EC 2.6.1.9). Catalysed by histidinol-phosphate aminotransferase: hisC (NCTC10951_01052), pat (NCTC10951_02140).
Step 8: L-Histidinol phosphate <=> L-Histidinol. L-Histidinol phosphate + H2O <=> L-Histidinol + Orthophosphate (R03013, EC 3.1.3.15). Catalysed by histidinol-phosphatase: hisN (NCTC10951_01448).
Step 9: L-Histidinol <=> L-Histidinal. L-Histidinol + NAD+ <=> L-Histidinal + NADH + H+ (R03012, EC 1.1.1.23). Catalysed by histidinol dehydrogenase: hisD (NCTC10951_01062).
Step 10: L-Histidinal <=> L-Histidine. L-Histidinal + H2O + NAD+ <=> L-Histidine + NADH + H+ (R01163, EC 1.1.1.23). Catalysed by histidinol dehydrogenase: hisD.

[Lysine biosynthesis, succinyl-DAP pathway, aspartate => lysine (module M00016, complete in this genome)]
Step 1: L-Aspartate <=> 4-Phospho-L-aspartate. ATP + L-Aspartate <=> ADP + 4-Phospho-L-aspartate (R00480, EC 2.7.2.4). Catalysed by aspartate kinase: lysC (NCTC10951_02035).
Step 2: 4-Phospho-L-aspartate <=> L-Aspartate 4-semialdehyde. L-Aspartate 4-semialdehyde + Orthophosphate + NADP+ <=> 4-Phospho-L-aspartate + NADPH + H+ (R02291, EC 1.2.1.11). Catalysed by aspartate-semialdehyde dehydrogenase: asd (NCTC10951_02034).
Step 3: L-Aspartate 4-semialdehyde <=> (2S,4S)-4-Hydroxy-2,3,4,5-tetrahydrodipicolinate. L-Aspartate 4-semialdehyde + Pyruvate <=> (2S,4S)-4-Hydroxy-2,3,4,5-tetrahydrodipicolinate + H2O (R10147, EC 4.3.3.7). Catalysed by 4-hydroxy-tetrahydrodipicolinate synthase: dapA_1 (NCTC10951_00298), dapA_2 (NCTC10951_01099).
Step 4: (2S,4S)-4-Hydroxy-2,3,4,5-tetrahydrodipicolinate <=> 2,3,4,5-Tetrahydrodipicolinate. 2,3,4,5-Tetrahydrodipicolinate + NAD+ + H2O <=> (2S,4S)-4-Hydroxy-2,3,4,5-tetrahydrodipicolinate + NADH + H+ (R04198, EC 1.17.1.8). Catalysed by 4-hydroxy-tetrahydrodipicolinate reductase: dapB (NCTC10951_01101). Alternatively: 2,3,4,5-Tetrahydrodipicolinate + NADP+ + H2O <=> (2S,4S)-4-Hydroxy-2,3,4,5-tetrahydrodipicolinate + NADPH + H+ (R04199, EC 1.17.1.8). Catalysed by 4-hydroxy-tetrahydrodipicolinate reductase: dapB.
Step 5: 2,3,4,5-Tetrahydrodipicolinate <=> N-Succinyl-2-L-amino-6-oxoheptanedioate. Succinyl-CoA + 2,3,4,5-Tetrahydrodipicolinate + H2O <=> CoA + N-Succinyl-2-L-amino-6-oxoheptanedioate (R04365, EC 2.3.1.117). Catalysed by 2,3,4,5-tetrahydropyridine-2,6-dicarboxylate N-succinyltransferase: dapD (NCTC10951_01646).
Step 6: N-Succinyl-2-L-amino-6-oxoheptanedioate <=> N-Succinyl-LL-2,6-diaminoheptanedioate. N-Succinyl-LL-2,6-diaminoheptanedioate + 2-Oxoglutarate <=> N-Succinyl-2-L-amino-6-oxoheptanedioate + L-Glutamate (R04475, EC 2.6.1.17). Catalysed by acetylornithine/N-succinyldiaminopimelate aminotransferase: argD (NCTC10951_01011).
